Organism: Homo sapiens
Category: Metabolic

## Description
A triglyceride (TG, triacylglycerol, TAG, or triacylglyceride) is an ester derived from glycerol and three fatty acids. Triglycerides are the main constituents of body fat in humans and other animals, as well as vegetable fat. They are also present in the blood to enable the bidirectional transference of adipose fat and blood glucose from the liver, and are a major component of human skin oils. (Wikipedia) De novo biosynthesis of triglycerides is also known as the phosphatidic acid pathway, and it is mainly associated with the liver and adipose tissue. All membrane-localized enzymes are coloured dark green in the image. First, dihydroxyacetone phosphate (or glycerone phosphate) from glycolysis is used by the cytosolic enzyme glycerol-3-phosphate dehydrogenase [NAD(+)] to synthesize sn-glycerol 3-phosphate. Second, the mitochondrial outer membrane enzyme glycerol-3-phosphate acyltransferase esterifies an acyl-group to the sn-1 position of sn-glycerol 3-phosphate to form 1-acyl-sn-glycerol 3-phosphate (lysophosphatidic acid or LPA). The next three steps are localized to the endoplasmic reticulum membrane. The enzyme 1-acyl-sn-glycerol-3-phosphate acyltransferase converts LPA into phosphatidic acid (1,2-diacyl-sn-glycerol 3-phosphate) by esterifying an acyl-group to the sn-2 position of the glycerol backbone. Next, magnesium-dependent phosphatidate phosphatase catalyzes the conversion of phosphatidic acid into diacylglycerol. Last, the enzyme diacylglycerol O-acyltransferase synthesizes triacylglycerol from diacylglycerol and a fatty acyl-CoA.

## Proteins
Glycerol-3-phosphate acyltransferase 1, mitochondrial (GPAM, Q9HCL2); Glycerol-3-phosphate dehydrogenase [NAD(+)], cytoplasmic (GPD1, P21695); 1-acyl-sn-glycerol-3-phosphate acyltransferase alpha (AGPAT1, Q99943); Diacylglycerol O-acyltransferase 1 (DGAT1, O75907); Phosphatidate phosphatase LPIN1 (LPIN1, Q14693)

## Metabolites
Coenzyme A; DG(21:0/i-21:0/0:0); Decanoyl-CoA; Dihydroxyacetone phosphate; Glycerol 3-phosphate; Heneicosanoyl-CoA; Hydrogen Ion; Isoheneicosanoyl-CoA; LPA(21:0/0:0); NAD; NADH; PA(21:0/i-21:0); Phosphate; TG(21:0/i-21:0/10:0); Water

## Reactions
1. NADH + Dihydroxyacetone phosphate + Hydrogen Ion => NAD + Glycerol 3-phosphate; catalysed by Glycerol-3-phosphate dehydrogenase [NAD(+)], cytoplasmic (GPD1)
2. Heneicosanoyl-CoA + Glycerol 3-phosphate => Coenzyme A + LPA(21:0/0:0); catalysed by Glycerol-3-phosphate acyltransferase 1, mitochondrial (GPAM)
3. Isoheneicosanoyl-CoA + LPA(21:0/0:0) => Coenzyme A + PA(21:0/i-21:0); catalysed by 1-acyl-sn-glycerol-3-phosphate acyltransferase alpha (AGPAT1)
4. PA(21:0/i-21:0) + Water => DG(21:0/i-21:0/0:0) + Phosphate; catalysed by Phosphatidate phosphatase LPIN1 (LPIN1)
5. DG(21:0/i-21:0/0:0) + Decanoyl-CoA => Coenzyme A + TG(21:0/i-21:0/10:0); catalysed by Diacylglycerol O-acyltransferase 1 (DGAT1)

## Linked pathways
Glycolysis via Dihydroxyacetone phosphate

## References
PMID 18238778, PMID 21873652, PMID 16214399, PMID 8944226, PMID 24549054, PMID 7772607, PMID 14702039, PMID 17974005

Pathway: De Novo Triacylglycerol Biosynthesis TG(21:0/i-21:0/10:0) (SMP0035924, PW036826)